AGORA2 Clostridioides difficile BI1: Drug metabolism
Organism: Clostridioides difficile BI1
4 reactions and 3 genes.

1. Chloramphenicol Microbiota nitroreduction
   Chloramphenicol + H+ + NADPH <-> H2O + NADP+ + Nitrosochloramphenicol  (cytosol)
   Genes: 699034.5.745.peg

2. Clonazepam Microbiota nitroreduction
   Clonazepam + 3 H+ + 3 NADPH <-> 7-Aminoclonazepam + 2 H2O + 3 NADP+  (cytosol)
   Genes: 699034.5.745.peg

3. Cytidine Deaminase (Gemcitabine)
   Gemcitabine + H2O + H+ -> 2,2-Difluorodeoxyuridine + Ammonium  (cytosol)
   Genes: 699034.5.2441.peg or 699034.5.774.peg

4. Nitrazepam Microbiota nitroreduction
   3 H+ + 3 NADPH + Nitrazepam, Benzalin, Neozepam <-> 7-Amino Nitrozepam + 2 H2O + 3 NADP+  (cytosol)
   Genes: 699034.5.745.peg

Genes: 699034.5.745.peg, 699034.5.2441.peg, 699034.5.774.peg